Metabolic pathways - Streptomyces violaceus (part 7 of 10)
KEGG pathway sjn01100
Organism: Streptomyces violaceus (Prokaryotes > Bacteria > Actinomycetota > Streptomyces)
The steps and any description are KEGG's general ones. This genome's genes are matched to them by orthology.

Further reactions
* L-Arogenate <=> L-Phenylalanine. L-Arogenate <=> L-Phenylalanine + H2O + CO2 (R00691, EC 4.2.1.51). Catalysed by prephenate dehydratase: pheA.
* N-Acetyl-D-mannosamine <=> N-Acetylneuraminate. N-Acetylneuraminate + Orthophosphate <=> N-Acetyl-D-mannosamine + Phosphoenolpyruvate + H2O (R01804, EC 2.5.1.56). Catalysed by N-acetylneuraminate synthase: RI060_15285.
* L-Glutamate 5-semialdehyde <=> L-Glutamate. L-Glutamate 5-semialdehyde + NADP+ + H2O <=> L-Glutamate + NADPH + H+ (R13148, EC 1.2.1.88). Catalysed by 1-pyrroline-5-carboxylate dehydrogenase: pruA (RI060_11930).
* O-Acetyl-L-serine + Hydrogen sulfide <=> L-Cysteine. O-Acetyl-L-serine + Hydrogen sulfide <=> L-Cysteine + Acetate (R00897, EC 2.5.1.47). Catalysed by cysteine synthase: RI060_38800.
* Hexadecanoic acid <=> Palmitoyl-CoA. ATP + Hexadecanoic acid + CoA <=> AMP + Palmitoyl-CoA + Diphosphate (R01280, EC 6.2.1.3). Catalysed by long-chain-fatty-acid---CoA ligase: RI060_03540, RI060_06945, RI060_17300, RI060_28290, RI060_31295, RI060_33960, RI060_39950, RI060_40495, RI060_41145.
* Ubiquinone + NADH + H+ => Ubiquinol + NAD+. Ubiquinone + NADH + H+ + 4 H+ <=> Ubiquinol + NAD+ + 4 H+ (R11945, EC 7.1.1.2). Catalysed by NADH-quinone oxidoreductase subunit A: RI060_03640, RI060_16605, RI060_16870; NADH-quinone oxidoreductase subunit B: RI060_16600, RI060_16865; NADH-quinone oxidoreductase subunit C: RI060_16860; NADH-quinone oxidoreductase subunit D: RI060_16855, RI060_18100; NADH-quinone oxidoreductase subunit E: nuoE (RI060_16850); NADH-quinone oxidoreductase subunit F: RI060_06900, nuoF (RI060_16845); NADH-quinone oxidoreductase subunit G: RI060_16840; NADH-quinone oxidoreductase subunit H: RI060_03630, RI060_16590, nuoH (RI060_16835); NADH-quinone oxidoreductase subunit I: RI060_16585, nuoI (RI060_16830); NADH-quinone oxidoreductase subunit J: RI060_03625, RI060_16580, RI060_16825; NADH-quinone oxidoreductase subunit K: nuoK (RI060_16575), nuoK (RI060_16820); NADH-quinone oxidoreductase subunit L: RI060_03615, RI060_16570, nuoL (RI060_16815); NADH-quinone oxidoreductase subunit M: RI060_03610, RI060_16565, RI060_16810; NADH-quinone oxidoreductase subunit N: RI060_03605, RI060_16560, nuoN (RI060_16805); NAD(P)H-quinone oxidoreductase subunit 4L: nuoK (RI060_03620).
* D-Ribose 5-phosphate <=> 5-Phospho-alpha-D-ribose 1-diphosphate. ATP + D-Ribose 5-phosphate <=> AMP + 5-Phospho-alpha-D-ribose 1-diphosphate (R01049, EC 2.7.6.1). Catalysed by ribose-phosphate pyrophosphokinase: RI060_25110.
* D-Ribose 5-phosphate + D-Glyceraldehyde 3-phosphate + L-Glutamine <=> Pyridoxal phosphate. D-Ribose 5-phosphate + D-Glyceraldehyde 3-phosphate + L-Glutamine <=> Pyridoxal phosphate + L-Glutamate + 3 H2O + Orthophosphate (R10089, EC 4.3.3.6). Catalysed by pyridoxal 5'-phosphate synthase pdxS subunit: pdxS (RI060_34915); pyridoxal 5'-phosphate synthase pdxT subunit: pdxT (RI060_34920).
* 2-Oxoadipate <=> Glutaryl-CoA. 2-Oxoadipate + CoA + NAD+ <=> Glutaryl-CoA + CO2 + NADH + H+ (R01933, EC 1.2.1.-). Catalysed by dihydrolipoyl dehydrogenase: lpdA.
* 3-Dehydroshikimate <=> 3,4-Dihydroxybenzoate. 3-Dehydroshikimate <=> 3,4-Dihydroxybenzoate + H2O (R01627, EC 4.2.1.118). Catalysed by 3-dehydroshikimate dehydratase: RI060_06435.
* Cadaverine <=> N-Hydroxycadaverine. Cadaverine + FADH2 + Oxygen <=> N-Hydroxycadaverine + FAD + H2O (R13598, EC 1.14.13.-). Catalysed by putrescine/cadaverine/1,3-diaminopropane N-hydroxylase: RI060_26945, RI060_31965.
* Malonyl-[acyl-carrier protein] + Hexadecanoyl-[acp] <=> 3-Oxostearoyl-[acp]. Hexadecanoyl-[acp] + Malonyl-[acyl-carrier protein] <=> 3-Oxostearoyl-[acp] + Acyl-carrier protein + CO2 (R07762, EC 2.3.1.179). Catalysed by 3-oxoacyl-[acyl-carrier-protein] synthase II: RI060_03940, RI060_08540, fabF.
* 3-Oxostearoyl-[acp] <=> (3R)-3-Hydroxyoctadecanoyl-[acyl-carrier protein]. 3-Oxostearoyl-[acp] + NADPH + H+ <=> (3R)-3-Hydroxyoctadecanoyl-[acyl-carrier protein] + NADP+ (R07763, EC 1.1.1.100). Catalysed by 3-oxoacyl-[acyl-carrier protein] reductase: fabG, RI060_07885, RI060_10825, RI060_17310, RI060_31885, RI060_33150, RI060_36155, RI060_37825.
* Retinol <=> Retinal. Retinol + NAD+ <=> Retinal + NADH + H+ (R02124, EC 1.1.1.1). Catalysed by S-(hydroxymethyl)glutathione dehydrogenase / alcohol dehydrogenase: RI060_30145, RI060_33880; alcohol dehydrogenase, propanol-preferring: RI060_39975.
* CoA <=> Acyl-carrier protein. CoA + Apo-[acyl-carrier protein] <=> Adenosine 3',5'-bisphosphate + Acyl-carrier protein (R01625, EC 2.7.8.7, 2.7.8.-). Catalysed by holo-[acyl-carrier protein] synthase: RI060_16070; 4'-phosphopantetheinyl transferase: RI060_27670.
* Hexadecanoyl-[acp] <=> Hexadecenoyl-[acyl-carrier protein]. Hexadecanoyl-[acp] + 2 Reduced ferredoxin + Oxygen + 2 H+ <=> Hexadecenoyl-[acyl-carrier protein] + 2 Oxidized ferredoxin + 2 H2O (R08161, EC 1.14.19.2). Catalysed by acyl-[acyl-carrier protein] desaturase: RI060_05995.
* Acetoacetyl-CoA <=> Acetoacetate. Succinyl-CoA + Acetoacetate <=> Succinate + Acetoacetyl-CoA (R00410, EC 2.8.3.5). Catalysed by 3-oxoacid CoA-transferase subunit A: RI060_06060; 3-oxoacid CoA-transferase subunit B: RI060_06065.
* Acetoacetyl-CoA <=> Acetoacetate. ATP + Acetoacetate + CoA <=> AMP + Diphosphate + Acetoacetyl-CoA (R01357, EC 6.2.1.16). Catalysed by acetoacetyl-CoA synthetase: RI060_30285, RI060_35585.
* Acetoacetyl-CoA <=> (S)-3-Hydroxybutanoyl-CoA. (S)-3-Hydroxybutanoyl-CoA + NADP+ <=> Acetoacetyl-CoA + NADPH + H+ (R01976, EC 1.1.1.157). Catalysed by 3-hydroxybutyryl-CoA dehydrogenase: RI060_01655, RI060_07345, RI060_12740, RI060_20685, RI060_34505, RI060_39925.
* (S)-3-Hydroxybutanoyl-CoA <=> (R)-3-Hydroxybutanoyl-CoA (R03276, EC 5.1.2.3). Catalysed by 3-hydroxyacyl-CoA dehydrogenase / enoyl-CoA hydratase / 3-hydroxybutyryl-CoA epimerase: RI060_05910.
* Butanoyl-CoA <=> Crotonoyl-CoA. Butanoyl-CoA + NADP+ <=> Crotonoyl-CoA + NADPH + H+ (R09738, EC 1.3.1.86). Catalysed by crotonyl-CoA reductase: ccrA (RI060_07355).
* 3-Oxopropanoate <=> beta-Alanine. beta-Alanine + 2-Oxoglutarate <=> 3-Oxopropanoate + L-Glutamate (R00908, EC 2.6.1.19, 2.6.1.55). Catalysed by 4-aminobutyrate aminotransferase: RI060_07640, RI060_39580; 4-aminobutyrate aminotransferase / (S)-3-amino-2-methylpropionate transaminase / 5-aminovalerate transaminase: gabT; taurine---2-oxoglutarate transaminase: RI060_19040.
* Propanoyl-CoA <=> Propanoyl phosphate. Propanoyl-CoA + Orthophosphate <=> Propanoyl phosphate + CoA (R00921, EC 2.3.1.8). Catalysed by phosphate acetyltransferase: pta.
* Methylmalonate <=> (R)-Methylmalonyl-CoA. Methylmalonate + CoA + ATP <=> (R)-Methylmalonyl-CoA + AMP + Diphosphate (R03383, EC 6.2.1.-). Catalysed by malonyl-CoA/methylmalonyl-CoA synthetase: RI060_29345.
* Propanoyl-CoA <=> 2-Methylacetoacetyl-CoA. Propanoyl-CoA + Acetyl-CoA <=> CoA + 2-Methylacetoacetyl-CoA (R00927, EC 2.3.1.16). Catalysed by acetyl-CoA acyltransferase: RI060_03550, RI060_29990, RI060_31895, RI060_09455, RI060_35940.
* Propanoyl-CoA <=> Enzyme N6-(S-propyldihydrolipoyl)lysine. Propanoyl-CoA + Enzyme N6-(dihydrolipoyl)lysine <=> CoA + Enzyme N6-(S-propyldihydrolipoyl)lysine (R10998, EC 2.3.1.168). Catalysed by 2-oxoisovalerate dehydrogenase E2 component (dihydrolipoyl transacylase): RI060_20590, RI060_20660.
* 2-Chloro-3-oxoadipate <=> 2,5-Dichloro-4-oxohex-2-enedioate. 2,5-Dichloro-4-oxohex-2-enedioate + 2 NADH + 2 H+ <=> 2-Chloro-3-oxoadipate + Hydrochloric acid + 2 NAD+ (R06848, EC 1.3.1.32). Catalysed by maleylacetate reductase: RI060_06600.
* 2,5-Dichloro-4-oxohex-2-enedioate <=> 2,5-Dichloro-carboxymethylenebut-2-en-4-olide. 2,5-Dichloro-carboxymethylenebut-2-en-4-olide + H2O <=> 2,5-Dichloro-4-oxohex-2-enedioate (R06835, EC 3.1.1.45). Catalysed by carboxymethylenebutenolidase: RI060_41355.
* Fumarate <=> L-Aspartate. L-Aspartate <=> Fumarate + Ammonia (R00490, EC 4.3.1.1). Catalysed by aspartate ammonia-lyase: aspA (RI060_39785).
* L-Glutamate <=> L-Glutamine. L-Glutamine + H2O <=> L-Glutamate + Ammonia (R00256, EC 3.5.1.2, 6.3.5.5). Catalysed by glutaminase: RI060_39790; carbamoyl-phosphate synthase large subunit: carB; carbamoyl-phosphate synthase small subunit: carA; phosphoribosylformylglycinamidine synthase subunit PurQ / glutaminase: purQ.
* L-Glutamate <=> D-Glutamate (R00260, EC 5.1.1.3). Catalysed by glutamate racemase: RI060_38850.
* 2-Oxoglutarate <=> L-Glutamate. 2 L-Glutamate + NADP+ <=> L-Glutamine + 2-Oxoglutarate + NADPH + H+ (R00114, EC 1.4.1.13). Catalysed by glutamate synthase (NADPH) large chain: gltB; glutamate synthase (NADPH) small chain: RI060_31840, RI060_32225.
* L-Glutamate <=> (S)-1-Pyrroline-5-carboxylate. (S)-1-Pyrroline-5-carboxylate + NAD+ + 2 H2O <=> L-Glutamate + NADH + H+ (R00707, EC 1.2.1.88). Catalysed by 1-pyrroline-5-carboxylate dehydrogenase: pruA.
* 2-Oxoglutarate <=> L-Glutamate. L-Glutamate + NAD+ + H2O <=> 2-Oxoglutarate + Ammonia + NADH + H+ (R00243, EC 1.4.1.2, 1.4.1.3). Catalysed by glutamate dehydrogenase (NAD(P)+): RI060_05675; glutamate dehydrogenase: RI060_25805.
* Glycine + 2-Oxoglutarate <=> Glyoxylate + L-Glutamate. Glycine + H2O + Oxygen <=> Glyoxylate + Ammonia + Hydrogen peroxide (R00366, EC 1.4.3.3). Catalysed by D-amino-acid oxidase: RI060_05870.
* Glyoxylate <=> 2-Hydroxy-3-oxopropanoate. 2 Glyoxylate <=> 2-Hydroxy-3-oxopropanoate + CO2 (R00013, EC 4.1.1.47). Catalysed by tartronate-semialdehyde synthase: gcl (RI060_08065).
* 2-Hydroxy-3-oxopropanoate <=> 2-Dehydro-3-deoxy-D-glucarate. 2-Hydroxy-3-oxopropanoate + Pyruvate <=> 2-Dehydro-3-deoxy-D-glucarate (R03277, EC 4.1.2.20). Catalysed by 2-dehydro-3-deoxyglucarate aldolase: RI060_38435.
* Glyoxylate <=> Glycolate. Glycolate + NADP+ <=> Glyoxylate + NADPH + H+ (R00465, EC 1.1.1.79). Catalysed by glyoxylate/hydroxypyruvate/2-ketogluconate reductase: RI060_03280.
* (4R)-4-Hydroxy-2-oxoglutarate <=> L-erythro-4-Hydroxyglutamate. L-erythro-4-Hydroxyglutamate + 2-Oxoglutarate <=> (4R)-4-Hydroxy-2-oxoglutarate + L-Glutamate (R05052, EC 2.6.1.1). Catalysed by aspartate aminotransferase: RI060_03245, RI060_16455.
* L-erythro-4-Hydroxyglutamate <=> L-1-Pyrroline-3-hydroxy-5-carboxylate. L-1-Pyrroline-3-hydroxy-5-carboxylate + NAD+ + 2 H2O <=> L-erythro-4-Hydroxyglutamate + NADH + H+ (R04444, EC 1.2.1.88). Catalysed by 1-pyrroline-5-carboxylate dehydrogenase: pruA.
* L-erythro-4-Hydroxyglutamate <=> L-1-Pyrroline-3-hydroxy-5-carboxylate. L-1-Pyrroline-3-hydroxy-5-carboxylate + NADP+ + 2 H2O <=> L-erythro-4-Hydroxyglutamate + NADPH + H+ (R04445, EC 1.2.1.88). Catalysed by 1-pyrroline-5-carboxylate dehydrogenase: pruA.
* L-erythro-4-Hydroxyglutamate <=> L-4-Hydroxyglutamate semialdehyde. L-erythro-4-Hydroxyglutamate + NADH + H+ <=> L-4-Hydroxyglutamate semialdehyde + NAD+ + H2O (R05051, EC 1.2.1.88). Catalysed by 1-pyrroline-5-carboxylate dehydrogenase: pruA.
* Glyoxylate <=> Glycolate. Glycolate + Acceptor <=> Glyoxylate + Reduced acceptor (R00476, EC 1.1.99.14). Catalysed by glycolate dehydrogenase FAD-linked subunit: RI060_01770, RI060_26215.
* Hydroxypyruvate <=> 2-Hydroxy-3-oxopropanoate (R01394, EC 5.3.1.22). Catalysed by hydroxypyruvate isomerase: RI060_08040, RI060_42065.
* Glycine <=> L-2-Amino-3-oxobutanoic acid. Acetyl-CoA + Glycine <=> CoA + L-2-Amino-3-oxobutanoic acid (R00371, EC 2.3.1.29). Catalysed by glycine C-acetyltransferase: RI060_05530.
* Glycine <=> L-Threonine. L-Threonine <=> Glycine + Acetaldehyde (R00751, EC 4.1.2.48). Catalysed by threonine aldolase: RI060_04875, RI060_38135, RI060_41805.
* L-Threonine <=> L-2-Amino-3-oxobutanoic acid. L-Threonine + NAD+ <=> L-2-Amino-3-oxobutanoic acid + NADH + H+ (R01465, EC 1.1.1.103). Catalysed by threonine 3-dehydrogenase: tdh (RI060_05535).
* L-Aspartate <=> D-Aspartate (R00491, EC 5.1.1.13). Catalysed by aspartate racemase: RI060_39330.
* (S)-Lactate <=> Acetate. (S)-Lactate + Oxygen <=> Acetate + CO2 + H2O (R00319, EC 1.13.12.4). Catalysed by lactate 2-monooxygenase: RI060_02535.
* Acetate <=> Acetyl-CoA. ATP + Acetate + CoA <=> ADP + Acetyl-CoA + Orthophosphate (R00229, EC 6.2.1.13). Catalysed by acetate---CoA ligase (ADP-forming): RI060_24100.
* Acetate <=> Acetyl adenylate. ATP + Acetate <=> Diphosphate + Acetyl adenylate (R00316, EC 6.2.1.1). Catalysed by acetyl-CoA synthetase: RI060_08095, acs.
* Acetyl adenylate <=> Acetyl-CoA. Acetyl adenylate + CoA <=> AMP + Acetyl-CoA (R00236, EC 6.2.1.1). Catalysed by acetyl-CoA synthetase: RI060_08095, acs.
* Acetaldehyde <=> Acetate. Acetaldehyde + NAD+ + H2O <=> Acetate + NADH + H+ (R00710, EC 1.2.1.3). Catalysed by aldehyde dehydrogenase (NAD+): RI060_03500, RI060_15115, RI060_18435, RI060_30060, RI060_33875, RI060_39640.
* Acetaldehyde <=> Acetate. Acetaldehyde + NADP+ + H2O <=> Acetate + NADPH + H+ (R00711, EC 1.2.1.-). Catalysed by aldehyde dehydrogenase: RI060_37555.
* Acetyl phosphate <=> Acetate. Acetyl phosphate + H2O <=> Acetate + Orthophosphate (R00317, EC 3.6.1.7). Catalysed by acylphosphatase: RI060_11605.
* Pyruvate <=> L-Cysteine. L-Cysteine + H2O <=> Hydrogen sulfide + Pyruvate + Ammonia (R00782, EC 4.4.1.1, 4.4.1.13). Catalysed by cystathionine gamma-lyase: RI060_21325; cysteine-S-conjugate beta-lyase: RI060_02190.
* L-Cystine <=> Thiocysteine. L-Cystine + H2O <=> Pyruvate + Ammonia + Thiocysteine (R02408, EC 4.4.1.1, 4.4.1.13). Catalysed by cystathionine gamma-lyase: RI060_21325; cysteine-S-conjugate beta-lyase: RI060_02190.
* L-Cysteate <=> 3-Sulfopyruvate. L-Cysteate + 2-Oxoglutarate <=> 3-Sulfopyruvate + L-Glutamate (R02433, EC 2.6.1.1). Catalysed by aspartate aminotransferase: RI060_03245, RI060_16455.
* D-Alanine <=> D-Alanyl-D-alanine. ATP + 2 D-Alanine <=> ADP + Orthophosphate + D-Alanyl-D-alanine (R01150, EC 6.3.2.4). Catalysed by D-alanine-D-alanine ligase: RI060_11700.
* D-Alanine <=> O-D-Alanyl-poly(ribitol phosphate). ATP + D-Alanine + Poly(ribitol phosphate) <=> AMP + Diphosphate + O-D-Alanyl-poly(ribitol phosphate) (R02718, EC 6.1.1.13). Catalysed by D-alanine--poly(phosphoribitol) ligase subunit 1: RI060_28900.
* Pyruvate <=> Mercaptopyruvate. Mercaptopyruvate + Thioredoxin <=> Hydrogen sulfide + Pyruvate + Thioredoxin disulfide (R03105, EC 2.8.1.2). Catalysed by thiosulfate/3-mercaptopyruvate sulfurtransferase: RI060_01735, RI060_10360, RI060_22920.
* Pyruvate <=> Acetate. Pyruvate + Ubiquinone + H2O <=> Acetate + Ubiquinol + CO2 (R03145, EC 1.2.5.1). Catalysed by pyruvate dehydrogenase (quinone): RI060_08295.
* 3-Sulfinylpyruvate <=> 3-Sulfino-L-alanine. 3-Sulfino-L-alanine + 2-Oxoglutarate <=> 3-Sulfinylpyruvate + L-Glutamate (R02619, EC 2.6.1.1). Catalysed by aspartate aminotransferase: RI060_03245, RI060_16455.
* L-Cysteine + [Enzyme]-cysteine <=> [Enzyme]-S-sulfanylcysteine. [Enzyme]-cysteine + L-Cysteine <=> [Enzyme]-S-sulfanylcysteine + L-Alanine (R07460, EC 2.8.1.7). Catalysed by cysteine desulfurase: RI060_12130, RI060_31150.
* 3-Sulfino-L-alanine <=> Hypotaurine. 3-Sulfino-L-alanine <=> Hypotaurine + CO2 (R02466, EC 4.1.1.15). Catalysed by glutamate decarboxylase: RI060_18215.
* Taurine <=> L-Cysteate. L-Cysteate <=> Taurine + CO2 (R01682, EC 4.1.1.15). Catalysed by glutamate decarboxylase: RI060_18215.
* Taurine <=> Sulfoacetaldehyde. Taurine + 2-Oxoglutarate <=> Sulfoacetaldehyde + L-Glutamate (R01684, EC 2.6.1.55). Catalysed by taurine---2-oxoglutarate transaminase: RI060_19040.
* Mercaptopyruvate <=> L-Cysteine. L-Cysteine + 2-Oxoglutarate <=> Mercaptopyruvate + Glutamate (R00896, EC 2.6.1.1). Catalysed by aspartate aminotransferase: RI060_03245, RI060_16455.
* Phosphoenolpyruvate <=> Pyruvate. Nucleoside triphosphate + Pyruvate <=> NDP + Phosphoenolpyruvate (R02320, EC 2.7.1.40). Catalysed by pyruvate kinase: pyk.
* Phosphoenolpyruvate <=> Enolpyruvoyl-2-diphospho-5'-guanosine. Phosphoenolpyruvate + GTP <=> Enolpyruvoyl-2-diphospho-5'-guanosine + Diphosphate (R12646, EC 2.7.7.105). Catalysed by 2-phospho-L-lactate/phosphoenolpyruvate guanylyltransferase: cofC.
* Enolpyruvoyl-2-diphospho-5'-guanosine <=> Dehydro coenzyme F420-0. Enolpyruvoyl-2-diphospho-5'-guanosine + 7,8-Didemethyl-8-hydroxy-5-deazariboflavin <=> GMP + Dehydro coenzyme F420-0 (R12648, EC 2.7.8.28). Catalysed by LPPG:FO 2-phospho-L-lactate transferase: cofD.
* Dehydro coenzyme F420-0 <=> Coenzyme F420-0. Coenzyme F420-0 + FMN <=> Dehydro coenzyme F420-0 + Reduced FMN (R12720, EC 1.3.8.17). Catalysed by dehydro coenzyme F420 reductase / coenzyme F420-0:L-glutamate ligase / coenzyme F420-1:gamma-L-glutamate ligase: RI060_25605.
* Oxaloacetate <=> L-Aspartate. L-Aspartate + H2O + Oxygen <=> Oxaloacetate + Ammonia + Hydrogen peroxide (R00357, EC 1.4.3.16). Catalysed by L-aspartate oxidase: RI060_18055.
* 2-Oxoglutarate <=> Succinyl-CoA. 2-Oxoglutarate + CoA + NAD+ <=> Succinyl-CoA + CO2 + NADH + H+ (R08549, EC 1.2.1.105). Catalysed by dihydrolipoyl dehydrogenase: lpdA; multifunctional 2-oxoglutarate metabolism enzyme: RI060_13320.
* D-Glutamate <=> D-Glutamine. D-Glutamine + H2O <=> D-Glutamate + Ammonia (R01579, EC 3.5.1.2). Catalysed by glutaminase: RI060_39790; phosphoribosylformylglycinamidine synthase subunit PurQ / glutaminase: purQ.
* trans,trans-Farnesyl diphosphate <=> (1E,4S,5E,7R)-Germacra-1(10),5-dien-11-ol. trans,trans-Farnesyl diphosphate + H2O <=> (1E,4S,5E,7R)-Germacra-1(10),5-dien-11-ol + Diphosphate (R07647, EC 4.2.3.22). Catalysed by germacradienol/geosmin synthase: RI060_08975.
* 5'-Methylthioadenosine <=> 5'-S-Methyl-5'-thioinosine. 5'-Methylthioadenosine + H2O <=> 5'-S-Methyl-5'-thioinosine + Ammonia (R09660, EC 3.5.4.31). Catalysed by 5-methylthioadenosine/S-adenosylhomocysteine deaminase: RI060_05445.
* 2-Methylpropanoyl-CoA <=> 2-Methylprop-2-enoyl-CoA. 2-Methylpropanoyl-CoA + Acceptor <=> 2-Methylprop-2-enoyl-CoA + Reduced acceptor (R02661, EC 1.3.8.5, 1.3.8.7). Catalysed by acyl-CoA dehydrogenase: RI060_03520, RI060_09805, RI060_33970, RI060_40100; short-chain 2-methylacyl-CoA dehydrogenase: RI060_26965.
* 2-Methylprop-2-enoyl-CoA <=> (S)-3-Hydroxyisobutyryl-CoA. 2-Methylprop-2-enoyl-CoA + H2O <=> (S)-3-Hydroxyisobutyryl-CoA (R04224, EC 4.2.1.17). Catalysed by enoyl-CoA hydratase: RI060_12320; 3-hydroxyacyl-CoA dehydrogenase / enoyl-CoA hydratase / 3-hydroxybutyryl-CoA epimerase: RI060_05910.
* (S)-3-Hydroxyisobutyrate <=> (S)-Methylmalonate semialdehyde. (S)-3-Hydroxyisobutyrate + NAD+ <=> (S)-Methylmalonate semialdehyde + NADH + H+ (R05066, EC 1.1.1.31). Catalysed by 3-hydroxyisobutyrate dehydrogenase: RI060_38760.
* (S)-Methylmalonate semialdehyde <=> Propanoyl-CoA. (S)-Methylmalonate semialdehyde + CoA + NAD+ <=> Propanoyl-CoA + CO2 + NADH + H+ (R00935, EC 1.2.1.27). Catalysed by malonate-semialdehyde dehydrogenase (acetylating) / methylmalonate-semialdehyde dehydrogenase: RI060_05360, mmsA.
* (S)-Methylmalonate semialdehyde <=> Methylmalonate. (S)-Methylmalonate semialdehyde + NAD+ + H2O <=> Methylmalonate + NADH + H+ (R03869, EC 1.2.1.3). Catalysed by aldehyde dehydrogenase (NAD+): RI060_03500, RI060_15115, RI060_18435, RI060_30060, RI060_33875, RI060_39640.
* (S)-Methylmalonate semialdehyde <=> L-3-Aminoisobutanoate. L-3-Aminoisobutanoate + 2-Oxoglutarate <=> (S)-Methylmalonate semialdehyde + L-Glutamate (R04188, EC 2.6.1.22). Catalysed by 4-aminobutyrate aminotransferase / (S)-3-amino-2-methylpropionate transaminase / 5-aminovalerate transaminase: gabT.
* 2-Methylpropanoyl-CoA <=> [Dihydrolipoyllysine-residue (2-methylpropanoyl)transferase] S-(2-methylpropanoyl)dihydrolipoyllysine. 2-Methylpropanoyl-CoA + Enzyme N6-(dihydrolipoyl)lysine <=> CoA + [Dihydrolipoyllysine-residue (2-methylpropanoyl)transferase] S-(2-methylpropanoyl)dihydrolipoyllysine (R02662, EC 2.3.1.168). Catalysed by 2-oxoisovalerate dehydrogenase E2 component (dihydrolipoyl transacylase): RI060_20590, RI060_20660.
* D-Phenylalanine <=> Phenylpyruvate. D-Phenylalanine + H2O + Quinone <=> Phenylpyruvate + Ammonia + Hydroquinone (R01374, EC 1.4.5.1). Catalysed by D-amino-acid dehydrogenase: RI060_39355.
* Phenylpyruvate <=> 2-Hydroxyphenylacetate. Phenylpyruvate + Oxygen <=> 2-Hydroxyphenylacetate + CO2 (R01372, EC 1.13.11.27). Catalysed by 4-hydroxyphenylpyruvate dioxygenase: hppD.
* 2-Phenylacetamide <=> Phenylacetic acid. 2-Phenylacetamide + H2O <=> Phenylacetic acid + Ammonia (R02540, EC 3.5.1.4). Catalysed by amidase: RI060_04000, RI060_04285, RI060_16680, RI060_39360.
* Benzene-1,2,4-triol <=> 2-Maleylacetate. Benzene-1,2,4-triol + Oxygen <=> 2-Maleylacetate (R03891, EC 1.13.11.37). Catalysed by hydroxyquinol 1,2-dioxygenase: RI060_06605.
* Benzene-1,2,4-triol <=> 3-Hydroxy-cis,cis-muconate. Benzene-1,2,4-triol + Oxygen <=> 3-Hydroxy-cis,cis-muconate (R04061, EC 1.13.11.37). Catalysed by hydroxyquinol 1,2-dioxygenase: RI060_06605.
* Maleylpyruvate <=> 3-Fumarylpyruvate (R03868, EC 5.2.1.4). Catalysed by maleylpyruvate isomerase: RI060_03375, RI060_32355.
* L-Phenylalanine <=> 2-Phenylacetamide. L-Phenylalanine + Oxygen <=> 2-Phenylacetamide + CO2 (R00698, EC 1.11.1.21). Catalysed by catalase-peroxidase: katG (RI060_01035).
* L-Tyrosine + 3,4-Dihydroxy-L-phenylalanine <=> Dopaquinone. 3,4-Dihydroxy-L-phenylalanine + L-Tyrosine + Oxygen <=> Dopaquinone + 3,4-Dihydroxy-L-phenylalanine + H2O (R02078, EC 1.14.18.1). Catalysed by tyrosinase: RI060_27375, RI060_40870.
* Mandelonitrile <=> Prunasin. Prunasin + H2O <=> Mandelonitrile + D-Glucose (R02558, EC 3.2.1.21). Catalysed by beta-glucosidase: RI060_04380, RI060_09170, RI060_11140, RI060_29660, RI060_35985; beta-glucosidase: RI060_26850, RI060_28490, RI060_41975.
* Prunasin <=> Amygdalin. Prunasin + D-Glucose <=> Amygdalin + H2O (R02985, EC 3.2.1.21). Catalysed by beta-glucosidase: RI060_04380, RI060_09170, RI060_11140, RI060_29660, RI060_35985; beta-glucosidase: RI060_26850, RI060_28490, RI060_41975.
* Isoquercitrin <=> Rutin. Rutin + H2O <=> Isoquercitrin + beta-L-Rhamnose (R13063, EC 3.2.1.40). Catalysed by alpha-L-rhamnosidase: RI060_37265.
* Quercetin <=> Isoquercitrin. Isoquercitrin + H2O <=> Quercetin + beta-D-Glucose (R13065, EC 3.2.1.21). Catalysed by beta-glucosidase: RI060_04380, RI060_09170, RI060_11140, RI060_29660, RI060_35985; beta-glucosidase: RI060_26850, RI060_28490, RI060_41975.
* 4-Coumaryl alcohol <=> p-Hydroxyphenyl lignin (R04007, EC 1.11.1.21). Catalysed by catalase-peroxidase: katG.
* Coniferyl alcohol <=> Guaiacyl lignin (R02596, EC 1.11.1.21). Catalysed by catalase-peroxidase: katG.
* Sinapyl alcohol <=> Syringyl lignin (R03919, EC 1.11.1.21). Catalysed by catalase-peroxidase: katG.
* Itaconate <=> Itaconyl-CoA. ATP + Itaconate + CoA <=> ADP + Orthophosphate + Itaconyl-CoA (R02404, EC 6.2.1.5). Catalysed by succinyl-CoA synthetase alpha subunit: sucD; succinyl-CoA synthetase beta subunit: sucC.
* 2-Deoxy-5-keto-D-gluconic acid 6-phosphate <=> 2-Deoxy-5-keto-D-gluconic acid. 2-Deoxy-5-keto-D-gluconic acid + ATP <=> 2-Deoxy-5-keto-D-gluconic acid 6-phosphate + ADP (R05661, EC 2.7.1.92). Catalysed by 5-dehydro-2-deoxygluconokinase: iolC (RI060_05340), iolC (RI060_27260).
* D-Fructose 6-phosphate <=> D-Fructose 1,6-bisphosphate. Diphosphate + D-Fructose 6-phosphate <=> Orthophosphate + D-Fructose 1,6-bisphosphate (R00764, EC 2.7.1.90). Catalysed by ATP-dependent phosphofructokinase / diphosphate-dependent phosphofructokinase: RI060_12535, RI060_31355, RI060_36625.
* D-Ribulose 5-phosphate <=> D-Ribitol 5-phosphate. D-Ribitol 5-phosphate + NADP+ <=> D-Ribulose 5-phosphate + NADPH + H+ (R01525, EC 1.1.1.405). Catalysed by ribitol-5-phosphate 2-dehydrogenase (NADP+) / D-ribitol-5-phosphate cytidylyltransferase: RI060_28115.
* D-Ribulose 5-phosphate <=> D-Ribulose. ATP + D-Ribulose <=> ADP + D-Ribulose 5-phosphate (R01526, EC 2.7.1.47). Catalysed by D-ribulokinase: RI060_27750.
* GTP <=> Guanosine 3'-diphosphate 5'-triphosphate. ATP + GTP <=> AMP + Guanosine 3'-diphosphate 5'-triphosphate (R00429, EC 2.7.6.5). Catalysed by GTP diphosphokinase / guanosine-3',5'-bis(diphosphate) 3'-diphosphatase: RI060_10635, relA (RI060_34965).
* Guanosine 3'-diphosphate 5'-triphosphate <=> Guanosine 3',5'-bis(diphosphate). Guanosine 3'-diphosphate 5'-triphosphate + H2O <=> Guanosine 3',5'-bis(diphosphate) + Orthophosphate (R03409, EC 3.6.1.11, 3.6.1.40). Catalysed by exopolyphosphatase / guanosine-5'-triphosphate,3'-diphosphate pyrophosphatase: RI060_02490, RI060_17910, RI060_25285.
* Guanosine 3',5'-bis(diphosphate) <=> GDP. Guanosine 3',5'-bis(diphosphate) + H2O <=> GDP + Diphosphate (R00336, EC 3.1.7.2). Catalysed by GTP diphosphokinase / guanosine-3',5'-bis(diphosphate) 3'-diphosphatase: RI060_10635, relA.
* GDP <=> GTP. GTP + Pyruvate <=> GDP + Phosphoenolpyruvate (R00430, EC 2.7.1.40). Catalysed by pyruvate kinase: pyk.
* GTP <=> 3',5'-Cyclic GMP. GTP <=> 3',5'-Cyclic GMP + Diphosphate (R00434, EC 4.6.1.1). Catalysed by adenylate cyclase: RI060_15040.
* Guanine <=> GMP. GMP + Diphosphate <=> Guanine + 5-Phospho-alpha-D-ribose 1-diphosphate (R01229, EC 2.4.2.8). Catalysed by hypoxanthine phosphoribosyltransferase: hpt (RI060_18165).
* Xanthine <=> Xanthosine 5'-phosphate. Xanthosine 5'-phosphate + Diphosphate <=> Xanthine + 5-Phospho-alpha-D-ribose 1-diphosphate (R02142, EC 2.4.2.8). Catalysed by hypoxanthine phosphoribosyltransferase: hpt.
* Xanthosine 5'-phosphate <=> Xanthosine. Xanthosine 5'-phosphate + H2O <=> Xanthosine + Orthophosphate (R02719, EC 3.1.3.5). Catalysed by 5'-nucleotidase: RI060_22815; 5'-nucleotidase: RI060_26620.
* Xanthosine <=> Xanthine. Xanthosine + Orthophosphate <=> Xanthine + alpha-D-Ribose 1-phosphate (R02297, EC 2.4.2.1). Catalysed by purine-nucleoside phosphorylase: RI060_15095.
* dGTP <=> dGMP. dGTP + H2O <=> dGMP + Diphosphate (R01855, EC 3.6.1.-). Catalysed by XTP/dITP diphosphohydrolase: rdgB (RI060_26325).
* dGTP <=> Deoxyguanosine. dGTP + H2O <=> Deoxyguanosine + Triphosphate (R01856, EC 3.1.5.1). Catalysed by dGTPase: RI060_28930.
* Deoxyguanosine <=> dGMP. dGMP + H2O <=> Deoxyguanosine + Orthophosphate (R01968, EC 3.1.3.5). Catalysed by 5'-nucleotidase: RI060_22815; 5'-nucleotidase: RI060_26620.
* Deoxyguanosine <=> Guanine. Deoxyguanosine + Orthophosphate <=> Guanine + 2-Deoxy-D-ribose 1-phosphate (R01969, EC 2.4.2.1). Catalysed by purine-nucleoside phosphorylase: RI060_15095.
* Tetrahydrofolate <=> 10-Formyltetrahydrofolate. 10-Formyltetrahydrofolate + H2O <=> Formate + Tetrahydrofolate (R00944, EC 3.5.1.10). Catalysed by formyltetrahydrofolate deformylase: purU (RI060_23980), purU (RI060_39065).
* Folinic acid <=> 5,10-Methenyltetrahydrofolate. ATP + Folinic acid + H+ <=> ADP + Orthophosphate + 5,10-Methenyltetrahydrofolate (R02301, EC 6.3.3.2). Catalysed by 5-formyltetrahydrofolate cyclo-ligase: RI060_24795.
* Tetrahydrofolate <=> 10-Formyltetrahydrofolate. L-Methionyl-tRNA + 10-Formyltetrahydrofolate <=> Tetrahydrofolate + N-Formylmethionyl-tRNA (R03940, EC 2.1.2.9). Catalysed by methionyl-tRNA formyltransferase: RI060_05055, fmt (RI060_35175).
* Tetrahydrofolate <=> 5,10-Methenyltetrahydrofolate. 5'-Phosphoribosylglycinamide + 5,10-Methenyltetrahydrofolate + H2O <=> 5'-Phosphoribosyl-N-formylglycinamide + Tetrahydrofolate (R04326, EC 2.1.2.2). Catalysed by phosphoribosylglycinamide formyltransferase 1: purN.
* Thiosulfate <=> Sulfite. Thiosulfate + Cyanide ion <=> Sulfite + Thiocyanate (R01931, EC 2.8.1.1). Catalysed by thiosulfate/3-mercaptopyruvate sulfurtransferase: RI060_01735, RI060_10360, RI060_22920.
* Adenylyl sulfate <=> P1,P4-Bis(5'-adenosyl)tetraphosphate. Adenylyl sulfate + ATP <=> Sulfate + P1,P4-Bis(5'-adenosyl)tetraphosphate (R01618, EC 2.7.7.53). Catalysed by ATP adenylyltransferase: RI060_34880.
* AMP <=> Adenosine. ATP + Adenosine <=> ADP + AMP (R00185, EC 2.7.1.20). Catalysed by adenosine kinase: RI060_31145.
* Adenosine <=> Adenine. Adenosine + Orthophosphate <=> Adenine + alpha-D-Ribose 1-phosphate (R01561, EC 2.4.2.1). Catalysed by purine-nucleoside phosphorylase: RI060_15095; purine-nucleoside/S-methyl-5'-thioadenosine phosphorylase / adenosine deaminase: pgeF.
* AMP <=> Adenine. AMP + Diphosphate <=> Adenine + 5-Phospho-alpha-D-ribose 1-diphosphate (R00190, EC 2.4.2.7). Catalysed by adenine phosphoribosyltransferase: RI060_34960.
* P1,P4-Bis(5'-adenosyl)tetraphosphate <=> ADP. ADP + ATP <=> Orthophosphate + P1,P4-Bis(5'-adenosyl)tetraphosphate (R00126, EC 2.7.7.53). Catalysed by ATP adenylyltransferase: RI060_34880.
* ATP <=> 3',5'-Cyclic AMP. ATP <=> 3',5'-Cyclic AMP + Diphosphate (R00089, EC 4.6.1.1). Catalysed by adenylate cyclase: RI060_15040.
* dATP <=> dADP. dATP + Pyruvate <=> dADP + Phosphoenolpyruvate (R01138, EC 2.7.1.40). Catalysed by pyruvate kinase: pyk.
* dADP <=> dAMP. ATP + dAMP <=> ADP + dADP (R01547, EC 2.7.4.3). Catalysed by adenylate kinase: RI060_16205.
* dAMP <=> Deoxyadenosine. dAMP + H2O <=> Deoxyadenosine + Orthophosphate (R02088, EC 3.1.3.5). Catalysed by 5'-nucleotidase: RI060_22815; 5'-nucleotidase: RI060_26620.
* Deoxyadenosine <=> Deoxyinosine. Deoxyadenosine + H2O <=> Deoxyinosine + Ammonia (R02556, EC 3.5.4.4). Catalysed by adenosine deaminase: RI060_15185, RI060_16460, RI060_40725.
